KBase model GCF_000013745.1: Pentose phosphate pathway
Organism: Rhodopseudomonas palustris BisB18
13 reactions and 17 genes.
The model file names no subsystems; reactions are grouped by the subsystem or pathway that their identifiers have in BiGG, VMH, KEGG or MetaCyc, so a group may be only a fragment of its pathway.

1. ATP:D-ribose 5-phosphotransferase, EC 2.7.1.15
   ATP + D-Ribose <-> ADP + H+ + ribose-5-phosphate  (cytosol)
   Genes: RPC_RS05250 and RPC_RS24335
   KEGG R01051

2. D-ribose-5-phosphate aldose-ketose-isomerase, EC 5.3.1.6
   ribose-5-phosphate <-> D-Ribulose5-phosphate  (cytosol)
   Genes: RPC_RS10385
   KEGG R01056

3. D-Ribulose-5-phosphate 3-epimerase, EC 5.1.3.1
   D-Ribulose5-phosphate <-> D-Xylulose5-phosphate  (cytosol)
   Genes: RPC_RS08095
   KEGG R01529

4. D-Xylulose 5-phosphate D-glyceraldehyde-3-phosphate-lyase (adding phosphate; acetyl-phosphate-forming), EC 4.1.2.22, 4.1.2.9
   Phosphate + D-Xylulose5-phosphate -> H2O + Glyceraldehyde3-phosphate + Acetylphosphate  (cytosol)
   Genes: RPC_RS19075
   KEGG R01621

5. sedoheptulose-7-phosphate:D-glyceraldehyde-3-phosphate glyceronetransferase, EC 2.2.1.2
   Glyceraldehyde3-phosphate + Sedoheptulose7-phosphate <-> D-fructose-6-phosphate + D-Erythrose4-phosphate  (cytosol)
   Genes: RPC_RS18405
   KEGG R08575

6. Sedoheptulose-7-phosphate:D-glyceraldehyde-3-phosphate glycolaldehyde transferase, EC 2.2.1.1
   Glyceraldehyde3-phosphate + Sedoheptulose7-phosphate <-> ribose-5-phosphate + D-Xylulose5-phosphate  (cytosol)
   Genes: (RPC_RS14505 and RPC_RS23900) or RPC_RS19425 or RPC_RS19430
   KEGG R01641

7. ATP:D-ribose-5-phosphate diphosphotransferase, EC 2.7.6.1
   ATP + ribose-5-phosphate <-> AMP + H+ + PRPP  (cytosol)
   Genes: RPC_RS07090
   KEGG R01049

8. Deoxyribokinase, EC 2.7.1.15
   ADP + H+ + deoxyribose-5-phosphate <-> ATP + Thyminose  (cytosol)
   Genes: RPC_RS05250 and RPC_RS24335
   KEGG R02750

9. beta-D-Glucose-6-phosphate:NADP+ 1-oxoreductase, EC 1.1.1.49
   NADP + beta-D-Glucose 6-phosphate <-> NADPH + H+ + 6-phospho-D-glucono-1-5-lactone  (cytosol)
   Genes: RPC_RS18415
   KEGG R02736

10. 6-Phospho-D-glucono-1,5-lactone lactonohydrolase, EC 3.1.1.31
   H2O + 6-phospho-D-glucono-1-5-lactone -> H+ + 6-Phospho-D-gluconate  (cytosol)
   Genes: RPC_RS18420
   KEGG R02035

11. 6-Phospho-D-gluconate:NADP+ 2-oxidoreductase (decarboxylating), EC 1.1.1.351, 1.1.1.44
   NADP + 6-Phospho-D-gluconate -> NADPH + CO2 + D-Ribulose5-phosphate  (cytosol)
   Genes: RPC_RS18410
   KEGG R01528

12. ATP:D-Gluconate 6-phosphotransferase, EC 2.7.1.12
   ATP + GLCN <-> ADP + H+ + 6-Phospho-D-gluconate  (cytosol)
   Genes: RPC_RS18425
   KEGG R01737

13. D-Glucono-1,5-lactone lactonohydrolase, EC 3.1.1.17
   H2O + Gluconolactone -> H+ + GLCN  (cytosol)
   Genes: RPC_RS13645 and RPC_RS13625
   KEGG R01519

Genes: RPC_RS10385, RPC_RS05250, RPC_RS24335, RPC_RS08095, RPC_RS18420, RPC_RS18405, RPC_RS07090, RPC_RS18410, RPC_RS19075, RPC_RS14505, RPC_RS23900, RPC_RS19425, RPC_RS19430, RPC_RS18425, RPC_RS18415, RPC_RS13645, RPC_RS13625